Pathway: Fatty acid metabolism - Tichowtungia aerotolerans
KEGG pathway taer01212
Organism: Tichowtungia aerotolerans (Prokaryotes > Bacteria > Kiritimatiellota > Tichowtungia)
Projected from a reference pathway through KEGG orthologs, so not all of it need apply to this organism.
Class: Pathway map

Fatty acid biosynthesis, initiation (module M00082, complete in this genome)
Step 1: Acetyl-CoA => Malonyl-CoA. ATP + Acetyl-CoA + HCO3- <=> ADP + Orthophosphate + Malonyl-CoA (R00742, EC 6.4.1.2). Catalysed by acetyl-CoA carboxylase, biotin carboxylase subunit: accC (GT409_01780); acetyl-CoA carboxylase carboxyl transferase subunit alpha: GT409_14515; acetyl-CoA carboxylase carboxyl transferase subunit beta: GT409_15220; acetyl-CoA carboxylase biotin carboxyl carrier protein: accB (GT409_01785).
Step 2: Malonyl-CoA => Malonyl-[acyl-carrier protein]. Malonyl-CoA + Acyl-carrier protein <=> CoA + Malonyl-[acyl-carrier protein] (R01626, EC 2.3.1.39). Catalysed by [acyl-carrier-protein] S-malonyltransferase: fabD (GT409_09010).
Step 3: From the substrate of step 1: Acetyl-CoA => Acetyl-[acyl-carrier protein]. Reaction R01624. No gene is listed for this step.
Step 4: Acetyl-[acyl-carrier protein] + Malonyl-[acyl-carrier protein] => Acetoacetyl-[acp]. Acetyl-[acyl-carrier protein] + Malonyl-[acyl-carrier protein] <=> Acetoacetyl-[acp] + CO2 + Acyl-carrier protein (R04355, EC 2.3.1.179). Catalysed by 3-oxoacyl-[acyl-carrier-protein] synthase II: fabF (GT409_01200), GT409_09345.
- Alternative to steps 3-4: Acetyl-CoA + Malonyl-[acyl-carrier protein] => Acetoacetyl-[acp]. Acetyl-CoA + Malonyl-[acyl-carrier protein] <=> Acetoacetyl-[acp] + CoA + CO2 (R10707, EC 2.3.1.180). Catalysed by 3-oxoacyl-[acyl-carrier-protein] synthase III: fabH (GT409_09005).

Further reactions
- Acetoacetyl-[acp] => (3R)-3-Hydroxybutanoyl-[acyl-carrier protein]. (3R)-3-Hydroxybutanoyl-[acyl-carrier protein] + NADP+ <=> Acetoacetyl-[acp] + NADPH + H+ (R04533, EC 1.1.1.100). Catalysed by 3-oxoacyl-[acyl-carrier protein] reductase: fabG (GT409_01210), GT409_11510.
- (3R)-3-Hydroxybutanoyl-[acyl-carrier protein] => But-2-enoyl-[acyl-carrier protein]. (3R)-3-Hydroxybutanoyl-[acyl-carrier protein] <=> But-2-enoyl-[acyl-carrier protein] + H2O (R04428, EC 4.2.1.59). Catalysed by 3-hydroxyacyl-[acyl-carrier-protein] dehydratase: fabZ (GT409_05285).
- Butyryl-[acp] + Malonyl-[acyl-carrier protein] => 3-Oxohexanoyl-[acp]. Butyryl-[acp] + Malonyl-[acyl-carrier protein] <=> 3-Oxohexanoyl-[acp] + CO2 + Acyl-carrier protein (R04952, EC 2.3.1.179). Catalysed by 3-oxoacyl-[acyl-carrier-protein] synthase II: fabF, GT409_09345.
- 3-Oxohexanoyl-[acp] => (3R)-3-Hydroxyhexanoyl-[acyl-carrier protein]. (3R)-3-Hydroxyhexanoyl-[acyl-carrier protein] + NADP+ <=> 3-Oxohexanoyl-[acp] + NADPH + H+ (R04953, EC 1.1.1.100). Catalysed by 3-oxoacyl-[acyl-carrier protein] reductase: fabG, GT409_11510.
- (3R)-3-Hydroxyhexanoyl-[acyl-carrier protein] => trans-Hex-2-enoyl-[acp]. (3R)-3-Hydroxyhexanoyl-[acyl-carrier protein] <=> trans-Hex-2-enoyl-[acp] + H2O (R04954, EC 4.2.1.59). Catalysed by 3-hydroxyacyl-[acyl-carrier-protein] dehydratase: fabZ.
- Hexanoyl-[acp] + Malonyl-[acyl-carrier protein] => 3-Oxooctanoyl-[acp]. Hexanoyl-[acp] + Malonyl-[acyl-carrier protein] <=> 3-Oxooctanoyl-[acp] + CO2 + Acyl-carrier protein (R04957, EC 2.3.1.179). Catalysed by 3-oxoacyl-[acyl-carrier-protein] synthase II: fabF, GT409_09345.
- 3-Oxooctanoyl-[acp] => (3R)-3-Hydroxyoctanoyl-[acyl-carrier protein]. (3R)-3-Hydroxyoctanoyl-[acyl-carrier protein] + NADP+ <=> 3-Oxooctanoyl-[acp] + NADPH + H+ (R04536, EC 1.1.1.100). Catalysed by 3-oxoacyl-[acyl-carrier protein] reductase: fabG, GT409_11510.
- (3R)-3-Hydroxyoctanoyl-[acyl-carrier protein] => trans-Oct-2-enoyl-[acp]. (3R)-3-Hydroxyoctanoyl-[acyl-carrier protein] <=> trans-Oct-2-enoyl-[acp] + H2O (R04537, EC 4.2.1.59). Catalysed by 3-hydroxyacyl-[acyl-carrier-protein] dehydratase: fabZ.
- Octanoyl-[acp] + Malonyl-[acyl-carrier protein] => 3-Oxodecanoyl-[acp]. Octanoyl-[acp] + Malonyl-[acyl-carrier protein] <=> 3-Oxodecanoyl-[acp] + CO2 + Acyl-carrier protein (R04960, EC 2.3.1.179). Catalysed by 3-oxoacyl-[acyl-carrier-protein] synthase II: fabF, GT409_09345.
- 3-Oxodecanoyl-[acp] => (3R)-3-Hydroxydecanoyl-[acyl-carrier protein]. (3R)-3-Hydroxydecanoyl-[acyl-carrier protein] + NADP+ <=> 3-Oxodecanoyl-[acp] + NADPH (R04534, EC 1.1.1.100). Catalysed by 3-oxoacyl-[acyl-carrier protein] reductase: fabG, GT409_11510.
- (3R)-3-Hydroxydecanoyl-[acyl-carrier protein] => trans-Dec-2-enoyl-[acp]. (3R)-3-Hydroxydecanoyl-[acyl-carrier protein] <=> trans-Dec-2-enoyl-[acp] + H2O (R04535, EC 4.2.1.59). Catalysed by 3-hydroxyacyl-[acyl-carrier-protein] dehydratase: fabZ.
- Decanoyl-[acp] + Malonyl-[acyl-carrier protein] => 3-Oxododecanoyl-[acp]. Decanoyl-[acp] + Malonyl-[acyl-carrier protein] <=> 3-Oxododecanoyl-[acp] + CO2 + Acyl-carrier protein (R04963, EC 2.3.1.179). Catalysed by 3-oxoacyl-[acyl-carrier-protein] synthase II: fabF, GT409_09345.
- 3-Oxododecanoyl-[acp] => (3R)-3-Hydroxydodecanoyl-[acyl-carrier protein]. (3R)-3-Hydroxydodecanoyl-[acyl-carrier protein] + NADP+ <=> 3-Oxododecanoyl-[acp] + NADPH + H+ (R04964, EC 1.1.1.100). Catalysed by 3-oxoacyl-[acyl-carrier protein] reductase: fabG, GT409_11510.
- (3R)-3-Hydroxydodecanoyl-[acyl-carrier protein] => trans-Dodec-2-enoyl-[acp]. (3R)-3-Hydroxydodecanoyl-[acyl-carrier protein] <=> trans-Dodec-2-enoyl-[acp] + H2O (R04965, EC 4.2.1.59). Catalysed by 3-hydroxyacyl-[acyl-carrier-protein] dehydratase: fabZ.
- Dodecanoyl-[acyl-carrier protein] + Malonyl-[acyl-carrier protein] => 3-Oxotetradecanoyl-[acp]. Dodecanoyl-[acyl-carrier protein] + Malonyl-[acyl-carrier protein] <=> 3-Oxotetradecanoyl-[acp] + CO2 + Acyl-carrier protein (R04726, EC 2.3.1.179). Catalysed by 3-oxoacyl-[acyl-carrier-protein] synthase II: fabF, GT409_09345.
- 3-Oxotetradecanoyl-[acp] => (3R)-3-Hydroxytetradecanoyl-[acyl-carrier protein]. (3R)-3-Hydroxytetradecanoyl-[acyl-carrier protein] + NADP+ <=> 3-Oxotetradecanoyl-[acp] + NADPH + H+ (R04566, EC 1.1.1.100). Catalysed by 3-oxoacyl-[acyl-carrier protein] reductase: fabG, GT409_11510.
- (3R)-3-Hydroxytetradecanoyl-[acyl-carrier protein] => trans-Tetradec-2-enoyl-[acp]. (3R)-3-Hydroxytetradecanoyl-[acyl-carrier protein] <=> trans-Tetradec-2-enoyl-[acp] + H2O (R04568, EC 4.2.1.59). Catalysed by 3-hydroxyacyl-[acyl-carrier-protein] dehydratase: fabZ.
- Tetradecanoyl-[acp] + Malonyl-[acyl-carrier protein] => 3-Oxohexadecanoyl-[acp]. Tetradecanoyl-[acp] + Malonyl-[acyl-carrier protein] <=> 3-Oxohexadecanoyl-[acp] + CO2 + Acyl-carrier protein (R04968, EC 2.3.1.179). Catalysed by 3-oxoacyl-[acyl-carrier-protein] synthase II: fabF, GT409_09345.
- 3-Oxohexadecanoyl-[acp] => (3R)-3-Hydroxypalmitoyl-[acyl-carrier protein]. (3R)-3-Hydroxypalmitoyl-[acyl-carrier protein] + NADP+ <=> 3-Oxohexadecanoyl-[acp] + NADPH + H+ (R04543, EC 1.1.1.100). Catalysed by 3-oxoacyl-[acyl-carrier protein] reductase: fabG, GT409_11510.
- (3R)-3-Hydroxypalmitoyl-[acyl-carrier protein] => trans-Hexadec-2-enoyl-[acp]. (3R)-3-Hydroxypalmitoyl-[acyl-carrier protein] <=> trans-Hexadec-2-enoyl-[acp] + H2O (R04544, EC 4.2.1.59). Catalysed by 3-hydroxyacyl-[acyl-carrier-protein] dehydratase: fabZ.
- Hexadecanoic acid => Palmitoyl-CoA. ATP + Hexadecanoic acid + CoA <=> AMP + Palmitoyl-CoA + Diphosphate (R01280, EC 6.2.1.3). Catalysed by long-chain-fatty-acid---CoA ligase: GT409_04845, GT409_09395.
- Hexadecanoyl-[acp] => 3-Oxostearoyl-[acp]. Hexadecanoyl-[acp] + Malonyl-[acyl-carrier protein] <=> 3-Oxostearoyl-[acp] + Acyl-carrier protein + CO2 (R07762, EC 2.3.1.179). Catalysed by 3-oxoacyl-[acyl-carrier-protein] synthase II: fabF, GT409_09345.
- 3-Oxostearoyl-[acp] => (3R)-3-Hydroxyoctadecanoyl-[acyl-carrier protein]. 3-Oxostearoyl-[acp] + NADPH + H+ <=> (3R)-3-Hydroxyoctadecanoyl-[acyl-carrier protein] + NADP+ (R07763, EC 1.1.1.100). Catalysed by 3-oxoacyl-[acyl-carrier protein] reductase: fabG, GT409_11510.
- (3R)-3-Hydroxyoctadecanoyl-[acyl-carrier protein] => (2E)-Octadecenoyl-[acp]. (3R)-3-Hydroxyoctadecanoyl-[acyl-carrier protein] <=> (2E)-Octadecenoyl-[acp] + H2O (R07764, EC 2.3.1.-, 4.2.1.-). Catalysed by 3-hydroxyacyl-[acyl-carrier-protein] dehydratase: fabZ.

Modules complete in this genome
- beta-Oxidation, acyl-CoA synthesis (M00086)
- Fatty acid biosynthesis, initiation (M00082)
